One subsystem of 1362_or_mb1_mdr_rdr_dp_mb2_lib_bz_fix (JorgeAEP/JorgeEspejel_MasterThesis), a genome-scale metabolic model of an organism or community that the file does not name: 12 reactions and 13 genes.
The model file names no subsystems; reactions are grouped by the subsystem or pathway that their identifiers have in BiGG, VMH, KEGG or MetaCyc, so a group may be only a fragment of its pathway.

1. Agmatine deaminase, EC 3.5.3.12
   Agmatine + H2O => N-Carbamoylputrescine + Ammonium  (cytosol)
   Genes: EBJKAJ_03444
   Rhea 18037, 18038; KEGG R01416; MetaNetX MNXR95529

2. N-carbamoylputrescine amidohydrolase
   N-Carbamoylputrescine + 2 H2O + H+ => Bicarbonate + Ammonium + Putrescine  (cytosol)
   Genes: EBJKAJ_02279 or EBJKAJ_03445
   MetaNetX MNXR96483

3. Urea carboxylase, EC 6.3.4.6
   ATP + Bicarbonate + Urea <=> ADP + Allophanate + H+ + Phosphate  (cytosol)
   Genes: EBJKAJ_02947
   Rhea 20896, 20897; KEGG R00774; MetaNetX MNXR105149

4. Allophanate hydrolase, EC 3.5.1.54
   Allophanate + H2O + 3 H+ => 2 CO2 + 2 Ammonium  (cytosol)
   Genes: EBJKAJ_02947 or EBJKAJ_02948 or (EBJKAJ_02947 and EBJKAJ_02948)
   Rhea 19029, 19030; KEGG R00005; MetaNetX MNXR95786

5. Allantoinase, EC 3.5.2.5
   Allantoin + H2O => Allantoate + H+  (cytosol)
   Genes: EBJKAJ_02833 or EBJKAJ_03657
   Rhea 30819, 30820; MetaNetX MNXR95769

6. Glycine cleavage system, cytosol, EC 1.4.4.2, 1.8.1.4, 2.1.2.10
   CO2 + 5,10-Methylenetetrahydrofolate + NADH + Ammonium => Glycine + NAD+ + 5,6,7,8-Tetrahydrofolate  (cytosol)
   Genes: EBJKAJ_00756
   Rhea 27758, 27759; KEGG R01221; MetaNetX MNXR100330

7. Ferredoxin-nitrate reductase, EC 1.7.7.2
   2 H+ + 2 Reduced ferredoxin + Nitrate <=> H2O + 2 Oxidized ferredoxin + Nitrite  (cytosol)
   Genes: EBJKAJ_01661

8. Nitrate reductase (NADH), EC 1.7.1.1, 1.7.1.2
   H+ + NADH + Nitrate => H2O + NAD+ + Nitrite  (cytosol)
   Genes: EBJKAJ_01661
   Rhea 17913, 17914; KEGG R00794; MetaNetX MNXR101964

9. Nitrate reductase (Ubiquinol-8)
   Nitrate [periplasm] + Ubiquinol-8 [cytosol] => H2O [periplasm] + Nitrite [periplasm] + Ubiquinone-8 [cytosol]
   Genes: EBJKAJ_00557 and EBJKAJ_00558 and EBJKAJ_00559
   Rhea 29123, 29124; MetaNetX MNXR101987

10. Nitrite Reductase (Menaquinole-8, periplasm)
   2 H+ [periplasm] + 3 Menaquinol 8 [cytosol] + Nitrite [periplasm] => 2 H2O [periplasm] + 3 Menaquinone 8 [cytosol] + Ammonium [periplasm]
   Rhea 29163, 29164; MetaNetX MNXR102065

11. Nitrate reductase (Menaquinol-8) (periplasm), EC 1.7.99.4
   Menaquinol 8 [cytosol] + Nitrate [periplasm] => H2O [periplasm] + Menaquinone 8 [cytosol] + Nitrite [periplasm]
   Genes: (EBJKAJ_00557 and EBJKAJ_00558 and EBJKAJ_00559) or (EBJKAJ_00557 and EBJKAJ_00558 and EBJKAJ_00559 and EBJKAJ_00560)
   MetaNetX MNXR101989

12. Ureidoglycolate hydrolase, EC 3.5.1.116, 3.5.3.19
   H2O + 2 H+ + (-)-Ureidoglycolate => CO2 + Glyoxylate + 2 Ammonium  (cytosol)
   Rhea 19809, 19810; KEGG R00469; MetaNetX MNXR105091

Subsystem: Nitrogen metabolism